Galactose metabolism in an organism or community that the file does not name
Subsystem of NT5044 (franciscozorrilla/melanie_screen_GEMs), a genome-scale metabolic model of an organism or community that the file does not name. It holds 4 reactions and 2 genes.
The model file names no subsystems; reactions are grouped by the subsystem or pathway that their identifiers have in BiGG, VMH, KEGG or MetaCyc, so a group may be only a fragment of its pathway.

1. Galactose 1 phosphate uridylyltransferase, EC 2.7.7.64
   Alpha-D-Galactose 1-phosphate + H+ + UTP <-> Diphosphate + UDPgalactose  (cytosol)
   Genes: NC_017867_1_1305

2. Raffinose galactohydrolase, EC 3.2.1.22
   H2O + Raffinose -> D-Galactose + Sucrose  (cytosol)
   Genes: NC_017867_1_1539

3. Beta-glucuronidase (tryptophanyl)
   H2O + Tryptophanyl-beta-D-glucuronide -> D-Glucuronate + H+ + L-Tryptophan  (cytosol)

4. Glucuronosyltransferase (tryptophanyl)
   L-Tryptophan + UDP-D-glucuronate <-> UDP + Tryptophanyl-beta-D-glucuronide  (cytosol)